One subsystem of Generated by homology with MetaCyc database (JunGeng/Microbiota-D3), a genome-scale metabolic model of Fusobacterium mortiferum ATCC 9817: 3 reactions and 5 genes.

1. cysteine desulfurase;L-cysteine:[protein cysteine] sulfurtransferase
   L-cysteine + -Cys- => L-alanine + C15812  (system)
   Genes: nifS [WP_005885183.1]

2. 1-deoxy-D-xylulose-5-phosphate synthase;1-deoxy-D-xylulose 5-phosphate synthase;1-deoxyxylulose-5-phosphate synthase, EC 2.2.1.7
   D-glyceraldehyde 3-phosphate + H+ + pyruvate => CO2 + 1-deoxy-D-xylulose 5-phosphate  (system)
   Genes: C4N19_RS03755 [WP_005883292.1] or dxs [WP_005883660.1] or C4N19_RS05800 [WP_005883977.1]

3. thiazole synthase;1-deoxy-D-xylulose 5-phosphate:thiol sulfurtransferase, EC 2.8.1.10
   2-iminoacetate + 1-deoxy-D-xylulose 5-phosphate + C-terminal Gly-NH-CH(2)-C(O)SH residue => 2-[(2R,5Z)-2-carboxy-4-methylthiazol-5(2H)-ylidene]ethyl phosphate + C-terminal Gly-Gly residue + 2 H2O  (system)
   Genes: C4N19_RS10310 [WP_005887458.1]
   Evidence: PMID 14567704

Genes: nifS, C4N19_RS03755, dxs, C4N19_RS05800, C4N19_RS10310

Subsystem: thiazole biosynthesis II (aerobic bacteria)